trehalose biosynthesis I in an organism or community that the file does not name
Subsystem of Mada106 (Talon-Jost/SynCom), a genome-scale metabolic model of an organism or community that the file does not name. It holds 9 reactions and 1 gene.

1. UDPglucose:D-glucose-6-phosphate 1-alpha-D-glucosyltransferase (rxn00605_c0), EC 2.4.1.15
   UDP-glucose + D-glucose-6-phosphate <=> UDP + Trehalose 6-phosphate  (cytosol)
   Genes: gnl_DSMZ_unitig_0_quiver_consensus_298708_297332

2. Trehalose-6-phosphate phosphohydrolase (rxn02004_c0), EC 3.1.3.12
   H2O + Trehalose 6-phosphate => Phosphate + TRHL  (cytosol)

3. UDP-glucose:D-glucose-6-phosphate 1-alpha-D-glucosyltransferase (rxn12303_c0), EC 2.4.1.15
   UDP-glucose + beta-D-Glucose 6-phosphate <=> UDP + Trehalose 6-phosphate  (cytosol)
   Genes: gnl_DSMZ_unitig_0_quiver_consensus_298708_297332

4. UDPglucose:D-glucose-6-phosphate 1-alpha-D-glucosyltransferase (rxn15362_c0), EC 2.4.1.15
   UDP-glucose + 6-O-phosphonato-alpha-D-glucopyranose <=> UDP + Trehalose 6-phosphate  (cytosol)
   Genes: gnl_DSMZ_unitig_0_quiver_consensus_298708_297332

5. 6-O-mycolyl-trehalose-6-phosphatase (rxn26560_c0), EC 3.1.3.12
   H2O + 6-O-mycolyl-trehalose-6-phosphate-c0 => Phosphate + alpha,alpha'-Trehalose 6-mycolate  (cytosol)

6. 6-O-cis-methoxy-mycolyl-trehalose-6-phosphatase (rxn26561_c0), EC 3.1.3.12
   H2O + 6-O-cis-methoxy-mycolyl-trehalose 6-phosphate => Phosphate + trehalose-cis-methoxy-mono-mycolate  (cytosol)

7. 6-O-trans-methoxy-mycolyl-trehalose-6-phosphatase (rxn26562_c0), EC 3.1.3.12
   H2O + 6-O-trans-methoxy-mycolyl-trehalose 6-phosphate => Phosphate + trehalose-trans-methoxy-mono-mycolate  (cytosol)

8. 6-O-cis-keto-mycolyl-trehalose-6-phosphatase (rxn26563_c0), EC 3.1.3.12
   H2O + 6-O-cis-keto-mycolyl-trehalose 6-phosphate => Phosphate + trehalose-cis-keto-mono-mycolate  (cytosol)

9. 6-O-trans-keto-mycolyl-trehalose-6-phosphatase (rxn26564_c0), EC 3.1.3.12
   H2O + 6-O-trans-keto-mycolyl-trehalose 6-phosphate => Phosphate + trehalose-trans-keto-mono-mycolate  (cytosol)